One subsystem of 282402.5 (emmamglass/ProbioticsAndWomensHealth), a genome-scale metabolic model of Prevotella multiformis: 8 reactions and 11 genes.
The model file names no subsystems; reactions are grouped by the subsystem or pathway that their identifiers have in BiGG, VMH, KEGG or MetaCyc, so a group may be only a fragment of its pathway.
The model names genes by KEGG entries, such as pdn:HMPREF9137_0302. These are probably homologs, not this organism's own genes.

- Toxopyrimidine + ATP <-> ADP + H+ + 4-Amino-5-phosphomethyl-2-methylpyrimidine in the cytosol. Hydroxymethylpyrimidine Kinase (Phosphorylating) (EC 2.7.1.49), encoded by pdn:HMPREF9137_0302 or pfus:ADJ77_06950 or pmz:HMPREF0659_A6270.
- 4-Amino-5-phosphomethyl-2-methylpyrimidine + ATP <-> 4-Amino-2-methyl-5-diphosphomethylpyrimidine + ADP in the cytosol. Hydroxymethylpyrimidine Phosphokinase (EC 2.7.4.7), encoded by pdn:HMPREF9137_0302 or pfus:ADJ77_06950 or pmz:HMPREF0659_A6270.
- 4-Methyl-5--2-phosphoethyl-thiazole + H+ + 4-Amino-2-methyl-5-diphosphomethylpyrimidine <-> PPi + Thiamine phosphate in the cytosol. Tmp-Ppase (EC 2.5.1.3), encoded by pdn:HMPREF9137_1229.
- Thiamine phosphate + H2O -> Thiamin + Phosphate + H+ in the cytosol. Rxnqt-4191.D (EC 3.1.3.-, 3.1.3.100, 3.1.3.2), encoded by psuu:Psuf_007680 or llm:llmg_1854 or pfus:ADJ77_01240.
- ATP + Thiamin <-> AMP + TPP + H+ in the cytosol. Thiamine Pyrophosphokinase (EC 2.7.6.2), encoded by pdn:HMPREF9137_2295.
- H2O + TPP <-> Phosphate + H+ + Thiamine phosphate in the cytosol. Thiamin Diphosphate Phosphohydrolase (EC 3.6.1.15), encoded by psuu:Psuf_007680 or pfus:ADJ77_01240.
- ATP + Thiamine phosphate -> ADP + TPP in the cytosol. ATP:thiamin-phosphate phosphotransferase (EC 2.7.4.16), encoded by pfus:ADJ77_02895.
- Pyruvate + H+ + Glyceraldehyde3-phosphate -> CO2 + 1-deoxy-D-xylulose5-phosphate in the cytosol. 1-Deoxy-D-Xylulose-5-Phosphate Synthase (EC 2.2.1.7), encoded by pdn:HMPREF9137_0229 or pdn:HMPREF9137_1739.

Genes: pdn:HMPREF9137_0302, pfus:ADJ77_06950, pmz:HMPREF0659_A6270, psuu:Psuf_007680, llm:llmg_1854, pfus:ADJ77_01240, pdn:HMPREF9137_0229, pdn:HMPREF9137_1739, pdn:HMPREF9137_1229, pdn:HMPREF9137_2295, pfus:ADJ77_02895

Subsystem: Thiamine metabolism